Alcanivorax-pacificus (paromita98/RECONSTRUCTION-OF-GENOME-SCALE-METABOLIC-MODEL): PWY-5386-1
Organism: Isoalcanivorax pacificus
4 reactions and 2 genes.

1. (R)-S-Lactoylglutathione hydrolase, EC 3.1.2.6, 3.1.2.8
   H2O + (R)-S-Lactoylglutathione -> H+ + GSH + D-Lactate  (cytosol)
   Genes: NZ_CP004387_1_2178016_2178789 or NZ_CP004387_1_3780835_3781461

2. (R)-S-Lactoylglutathione methylglyoxal-lyase (isomerizing), EC 4.4.1.5
   (R)-S-Lactoylglutathione <-> GSH + 2-Oxopropanal  (cytosol)

3. (R)-Lactate:ferricytochrome-c 2-oxidoreductase, EC 1.1.2.4
   2 Cytochrome c3+ + D-Lactate -> 2 H+ + Pyruvate + 2 Cytochrome c2+  (cytosol)

4. S-(2-Hydroxyacyl)glutathione hydrolase, EC 3.1.2.6, 3.1.2.8
   H2O + S-(2-Hydroxyacyl)glutathione -> GSH + 2-Hydroxy carboxylate  (cytosol)
   Genes: NZ_CP004387_1_2178016_2178789 or NZ_CP004387_1_3780835_3781461

Genes: NZ_CP004387_1_2178016_2178789, NZ_CP004387_1_3780835_3781461